One subsystem of SRR9222136.asm1 (Gibbons-Lab/2021_microbiome_course_data), a genome-scale metabolic model of an organism or community that the file does not name: 43 reactions and 28 genes.
The model file names no subsystems; reactions are grouped by the subsystem or pathway that their identifiers have in BiGG, VMH, KEGG or MetaCyc, so a group may be only a fragment of its pathway.

- Acetaldehyde [extracellular space] <-> Acetaldehyde [cytosol]. Acetaldehyde reversible transport, spontaneous (no gene).
- N-Acetyl-L-glutamate [cytosol] <-> N-Acetyl-L-glutamate [extracellular space]. Transport of N-Acetyl-L-Glutamate, Diffusion, no gene assigned.
- L-Alanine [extracellular space] + H+ [extracellular space] -> L-Alanine [cytosol] + H+ [cytosol]. L alanine reversible transport via proton symport, encoded by k141_59_27.
- L-Alanine [extracellular space] + Sodium [extracellular space] -> L-Alanine [cytosol] + Sodium [cytosol]. Alanine-Sodium symporter, encoded by k141_59_22 or k141_59_27 or k141_73_266.
- L-Arginine [extracellular space] + H+ [extracellular space] -> L-Arginine [cytosol] + H+ [cytosol]. L arganine reversible transport via proton symport, encoded by k141_73_266.
- L-Arginine [extracellular space] <-> L-Arginine [cytosol]. ARGtiDF, encoded by k141_73_266.
- L-Asparagine [extracellular space] + Sodium [extracellular space] -> L-Asparagine [cytosol] + Sodium [cytosol]. L-asparagine transport in via sodium symport, encoded by k141_59_22.
- Benzoate [extracellular space] <-> Benzoate [cytosol]. Benzoate transport (diffusion), spontaneous (no gene).
- ATP [cytosol] + 2 Calcium [cytosol] + H2O [cytosol] -> ADP [cytosol] + 2 Calcium [extracellular space] + H+ [extracellular space] + Phosphate [cytosol]. CAATPS, encoded by k141_77_200.
- CO2 [extracellular space] <-> CO2 [cytosol]. CO2 transporter via diffusion, encoded by k141_46_20 (can also be spontaneous).
- Cytidine [extracellular space] + Sodium [extracellular space] -> Cytidine [cytosol] + Sodium [cytosol]. Cytidine transport in via sodium symport, encoded by k141_46_30.
- Deoxyadenosine [extracellular space] + H+ [extracellular space] -> Deoxyadenosine [cytosol] + H+ [cytosol]. Deoxyadenosine transport in via proton symport, encoded by k141_46_30.
- Deoxycytidine [extracellular space] + H+ [extracellular space] -> Deoxycytidine [cytosol] + H+ [cytosol]. Deoxycytidine transport in via proton symport, encoded by k141_46_30.
- ATP [cytosol] + Deoxyribose [extracellular space] + H2O [cytosol] -> ADP [cytosol] + Deoxyribose [cytosol] + H+ [cytosol] + Phosphate [cytosol]. Deoxyribose transport via ABC system, encoded by k141_60_44.
- Deoxyuridine [extracellular space] + H+ [extracellular space] -> Deoxyuridine [cytosol] + H+ [cytosol]. Deoxyuridine transport in via proton symport, encoded by k141_46_30.
- Fe2+ [extracellular space] -> Fe2+ [cytosol]. Iron  II  transport, encoded by k141_13_41 or k141_44_143 or k141_70_20 or k141_73_218 or k141_80_43.
- D-Glucose [extracellular space] + H+ [extracellular space] -> D-Glucose [cytosol] + H+ [cytosol]. D-glucose transport in via proton symport, encoded by k141_21_121.
- D-Glyceraldehyde [extracellular space] <-> D-Glyceraldehyde [cytosol]. Glyceraldehyde facilitated diffusion, encoded by k141_46_20.
- Glycerol [cytosol] <-> Glycerol [extracellular space]. Glycerol transport via channel, encoded by k141_46_20.
- Glycine [extracellular space] + H+ [extracellular space] -> Glycine [cytosol] + H+ [cytosol]. Glycine reversible transport via proton symport, encoded by k141_59_27.
- Glycine [extracellular space] + Sodium [extracellular space] -> Glycine [cytosol] + Sodium [cytosol]. Glycine transport via sodium symport, encoded by k141_59_22.
- Guanine [extracellular space] <-> Guanine [cytosol]. Guanine transport, encoded by k141_70_10.
- H2O [extracellular space] <-> H2O [cytosol]. H2O transport via diffusion, encoded by k141_46_20 (can also be spontaneous).
- H+ [extracellular space] + Potassium [extracellular space] -> H+ [cytosol] + Potassium [cytosol]. Potassium reversible transport  via proton symport, encoded by k141_73_517.
- H+ [extracellular space] + Lactose [extracellular space] -> H+ [cytosol] + Lactose [cytosol]. Lactose transport via proton symport, no gene assigned.
- L-Lysine [extracellular space] <-> L-Lysine [cytosol]. LYStiDF, encoded by k141_73_266.
- H+ [extracellular space] + D-Mannose [extracellular space] -> H+ [cytosol] + D-Mannose [cytosol]. D mannose transport in via proton symport, encoded by k141_73_513.
- Sodium [extracellular space] -> Sodium [cytosol]. Sodium transport (uniport), encoded by k141_44_23.
- H+ [extracellular space] + Sodium [cytosol] -> H+ [cytosol] + Sodium [extracellular space]. Sodium proton antiporter  HNA is 11, encoded by k141_34_95 or k141_34_96 or k141_36_81 or k141_44_23 or k141_49_24 or k141_70_77 or k141_73_436.
- Nitric oxide [extracellular space] <-> Nitric oxide [cytosol]. NO transport (diffusion), no gene assigned.
- Octadecenoate (n-C18:1) [extracellular space] <-> Octadecenoate (n-C18:1) [cytosol]. Octadecenoate  n C181  transport in via uniport, no gene assigned.
- Ornithine [extracellular space] <-> Ornithine [cytosol]. Ornithine transport via diffusion, encoded by k141_73_266.
- Protoheme [extracellular space] <-> Protoheme [cytosol]. Heme transport, no gene assigned.
- H+ [extracellular space] + Phosphate [extracellular space] -> H+ [cytosol] + Phosphate [cytosol]. Phosphate reversible transport via symport, encoded by k141_70_43.
- H+ [extracellular space] + L-Proline [extracellular space] -> H+ [cytosol] + L-Proline [cytosol]. L proline reversible transport via proton symport, encoded by k141_79_10.
- H+ [extracellular space] + Spermidine [cytosol] -> H+ [cytosol] + Spermidine [extracellular space]. Spermidine transport in via proton antiport, no gene assigned.
- H+ [extracellular space] + Succinate [extracellular space] -> H+ [cytosol] + Succinate [cytosol]. Succinate transport via proton symport, encoded by k141_71_133.
- Sodium [extracellular space] + Thymidine [extracellular space] -> Sodium [cytosol] + Thymidine [cytosol]. Thymidine transport in via sodium symport, encoded by k141_46_30.
- Thymine [extracellular space] <-> Thymine [cytosol]. Thymine reversible transport via facilated diffusion, encoded by k141_70_10.
- Uracil [extracellular space] <-> Uracil [cytosol]. Uracil transport via facilated diffusion, encoded by k141_70_10.
- Urea [extracellular space] <-> Urea [cytosol]. Urea transport via facilitate diffusion, encoded by k141_46_20.
- H+ [extracellular space] + Uridine [extracellular space] -> H+ [cytosol] + Uridine [cytosol]. Uridine transport in via proton symport, encoded by k141_46_30.
- D-Xylose [extracellular space] <-> D-Xylose [cytosol]. D xylose reversible transport, encoded by k141_21_77 or k141_31_105.

Subsystem: Transport, extracellular